AGORA2 Cutibacterium acnes HL059PA2: Propanoate metabolism
Organism: Cutibacterium acnes HL059PA2
11 reactions and 19 genes.

- 2-Hydroxybutyrate + NAD+ <-> 2-Oxobutanoate + H+ + NADH in the cytosol. 2-Hydroxybutyrate:NAD+ Oxidoreductase (EC 1.1.1.27), encoded by HMPREF9590_RS03985 or HMPREF9590_RS01220 or WP_002515491.1 or HMPREF9590_RS07020.
- Acetoacetate + ATP + CoA -> Acetoacetyl-CoA + AMP + Diphosphate in the cytosol. Acetoacetyl Coenzyme A:Acetate Coa-Transferase (EC 6.2.1.16), encoded by unknown gene and (HMPREF9590_RS12795 or HMPREF9590_RS09735 or HMPREF9590_RS06480 or HMPREF9590_RS12800).
- ATP + H+ + Isobutyrate, 2-Methylpropanoate <-> 2-Methylpropanoyl phosphate + ADP in the cytosol. ATP:branched-chain-fatty-acid 1-phosphotransferase, encoded by WP_002514581.1.
- Succinyl-CoA <-> (R)-methylmalonyl-CoA(5-) in the cytosol. Methylmalonyl-CoA mutase (EC 5.4.99.2), encoded by HMPREF9590_RS05290 or WP_002515157.1.
- (R)-methylmalonyl-CoA(5-) <-> (S)-methylmalonyl-CoA(5-) in the cytosol. methylmalonyl-CoA epimerase (EC 5.1.99.1), encoded by WP_002513611.1.
- (S)-methylmalonyl-CoA(5-) + Pyruvate <-> Oxaloacetate + Propanoyl-CoA in the cytosol. S 2 Methyl 3 oxopropanoyl CoA pyruvate carboxyltransferase, encoded by HMPREF9590_RS03465 or WP_002517819.1.
- Malonyl-CoA + Pyruvate <-> Acetyl-CoA + Oxaloacetate in the cytosol. Malonyl CoA pyruvate carboxytransferase, encoded by HMPREF9590_RS03465 or WP_002517819.1.
- phosphate + Propanoyl-CoA -> CoA + Propanoyl phosphate in the cytosol. Phosphate acetyltransferase (EC 2.3.1.8), no gene assigned.
- ADP + Propanoyl phosphate <-> ATP + Propionate in the cytosol. Propionate kinase (EC 2.7.2.1), no gene assigned.
- ATP + CoA + Propionate -> ADP + phosphate + Propanoyl-CoA in the cytosol. Acetate Coenzyme A Ligase (ADP-Forming) (EC 6.2.1.13), encoded by unknown gene and (HMPREF9590_RS12425 or HMPREF9590_RS03880 or HMPREF9590_RS03875).
- CoA + 3-oxopropanoate + NADP+ <-> H+ + Malonyl-CoA + NADPH in the cytosol. 3-Oxopropanoate:NADP+ oxidoreductase (decarboxylating, CoA-acetylating), encoded by WP_002517116.1 or HMPREF9590_RS08465.

Genes: HMPREF9590_RS03985, HMPREF9590_RS01220, WP_002515491.1, HMPREF9590_RS07020, HMPREF9590_RS12795, HMPREF9590_RS09735, HMPREF9590_RS06480, HMPREF9590_RS12800, HMPREF9590_RS12425, HMPREF9590_RS03880, HMPREF9590_RS03875, WP_002514581.1, HMPREF9590_RS03465, WP_002517819.1, WP_002513611.1, HMPREF9590_RS05290, WP_002515157.1, WP_002517116.1, HMPREF9590_RS08465